AGORA2 Lachnospiraceae bacterium 2 1 46FAA: Nucleotide interconversion
Organism: Lachnospiraceae bacterium 2 1 46FAA
36 reactions and 22 genes.
Reactions are grouped by the subsystem they have in other AGORA2 strains.

1. Adenylate Kinase, EC 2.7.4.3
   AMP + ATP <=> 2 ADP  (cytoplasm)
   Genes: Lachnospiraceae_bacterium_2_1_46FAA__.RAST.CDS.1659

2. adenylate kinase (Inorganic triphosphate), EC 2.7.4.3
   AMP + triphosphate(5-) <=> ADP + Diphosphate  (cytoplasm)
   Genes: Lachnospiraceae_bacterium_2_1_46FAA__.RAST.CDS.1659

3. ADPribose Diphosphatase, EC 3.6.1.13
   ADPribose + H2O => AMP + 2 H+ + alpha-D-Ribose 5-phosphate  (cytoplasm)
   Genes: Lachnospiraceae_bacterium_2_1_46FAA__.RAST.CDS.1077

4. Adenylosuccinate Synthase, EC 6.3.4.4
   L-aspartate + GTP + IMP => N6-(1,2-Dicarboxyethyl)-AMP + GDP + 2 H+ + phosphate  (cytoplasm)
   Genes: Lachnospiraceae_bacterium_2_1_46FAA__.RAST.CDS.1316

5. 3, 5-Bisphosphate Nucleotidase, EC 3.1.3.7, 3.1.3.97
   H2O + adenosine 3,5-bismonophosphate(4-) => AMP + phosphate  (cytoplasm)

6. ATPcytidine 5-Phosphotransferase, EC 2.7.1.213, 2.7.1.48
   ATP + Cytidine => ADP + CMP + H+  (cytoplasm)
   Genes: Lachnospiraceae_bacterium_2_1_46FAA__.RAST.CDS.1309 or Lachnospiraceae_bacterium_2_1_46FAA__.RAST.CDS.1269

7. cytidine kinase (GTP), EC 2.7.1.213, 2.7.1.48
   Cytidine + GTP => CMP + GDP + H+  (cytoplasm)
   Genes: Lachnospiraceae_bacterium_2_1_46FAA__.RAST.CDS.1309 or Lachnospiraceae_bacterium_2_1_46FAA__.RAST.CDS.1269

8. ITPcytidine 5-phosphotransferase, EC 2.7.4.14
   Cytidine + ITP(3-) => CMP + H+ + IDP(3-)  (cytoplasm)
   Genes: Lachnospiraceae_bacterium_2_1_46FAA__.RAST.CDS.2095 or Lachnospiraceae_bacterium_2_1_46FAA__.RAST.CDS.869 or Lachnospiraceae_bacterium_2_1_46FAA__.RAST.CDS.25 or Lachnospiraceae_bacterium_2_1_46FAA__.RAST.CDS.991

9. Cytidylate Kinase (CMP), EC 2.7.4.14, 2.7.4.25
   ATP + CMP <=> ADP + CDP  (cytoplasm)
   Genes: Lachnospiraceae_bacterium_2_1_46FAA__.RAST.CDS.2095 or Lachnospiraceae_bacterium_2_1_46FAA__.RAST.CDS.25 or Lachnospiraceae_bacterium_2_1_46FAA__.RAST.CDS.991 or Lachnospiraceae_bacterium_2_1_46FAA__.RAST.CDS.869

10. Nucleoside-Diphosphate Kinase (ATP:CDP), EC 2.7.4.6
   ATP + CDP <=> ADP + CTP  (cytoplasm)

11. ribonucleoside-triphosphate reductase (CTP), EC 1.17.4.2
   CTP + Reduced thioredoxin => dCTP + H2O + Oxidized thioredoxin  (cytoplasm)
   Genes: Lachnospiraceae_bacterium_2_1_46FAA__.RAST.CDS.372 or Lachnospiraceae_bacterium_2_1_46FAA__.RAST.CDS.371 or Lachnospiraceae_bacterium_2_1_46FAA__.RAST.CDS.1284

12. Cytidylate Kinase (dCMP), EC 2.7.4.13, 2.7.4.14, 2.7.4.25
   ATP + dCMP <=> ADP + dCDP  (cytoplasm)
   Genes: Lachnospiraceae_bacterium_2_1_46FAA__.RAST.CDS.2095 or Lachnospiraceae_bacterium_2_1_46FAA__.RAST.CDS.991 or Lachnospiraceae_bacterium_2_1_46FAA__.RAST.CDS.25 or Lachnospiraceae_bacterium_2_1_46FAA__.RAST.CDS.869

13. Deoxyadenosine Deaminase, EC 3.5.4.4
   2-deoxyadenosine + H2O + H+ => Deoxyinosine + Ammonium  (cytoplasm)
   Genes: Lachnospiraceae_bacterium_2_1_46FAA__.RAST.CDS.466

14. Deoxyguanylate Kinase (dGMP:ATP), EC 2.7.4.12, 2.7.4.13, 2.7.4.8
   ATP + dGMP <=> ADP + dGDP  (cytoplasm)
   Genes: Lachnospiraceae_bacterium_2_1_46FAA__.RAST.CDS.1223 or Lachnospiraceae_bacterium_2_1_46FAA__.RAST.CDS.213

15. Deoxyuridine Phosphorylase, EC 2.4.2.1, 2.4.2.2, 2.4.2.3, 2.4.2.4
   Deoxyuridine + phosphate <=> 2-Deoxy-D-ribose 1-phosphate + uracil  (cytoplasm)
   Genes: Lachnospiraceae_bacterium_2_1_46FAA__.RAST.CDS.468 or Lachnospiraceae_bacterium_2_1_46FAA__.RAST.CDS.463

16. Guanosine ribohydrolase, EC 3.2.2.1
   Guanosine + H2O => Guanine + D-ribose  (cytoplasm)
   Genes: Lachnospiraceae_bacterium_2_1_46FAA__.RAST.CDS.562

17. IMP Dehydrogenase, EC 1.1.1.205
   H2O + IMP + NAD+ => H+ + NADH + Xanthosine 5-phosphate  (cytoplasm)
   Genes: Lachnospiraceae_bacterium_2_1_46FAA__.RAST.CDS.789

18. GMP Synthase, EC 6.3.5.2
   ATP + L-glutamine + H2O + Xanthosine 5-phosphate => AMP + L-glutamate + GMP + 2 H+ + Diphosphate  (cytoplasm)
   Genes: Lachnospiraceae_bacterium_2_1_46FAA__.RAST.CDS.570

19. Guanylate Kinase (GMP:ATP), EC 2.7.4.8
   ATP + GMP <=> ADP + GDP  (cytoplasm)
   Genes: Lachnospiraceae_bacterium_2_1_46FAA__.RAST.CDS.213 or Lachnospiraceae_bacterium_2_1_46FAA__.RAST.CDS.1223

20. guanylate kinase (GMPdATP), EC 2.7.4.8
   dATP + GMP <=> dADP + GDP  (cytoplasm)
   Genes: Lachnospiraceae_bacterium_2_1_46FAA__.RAST.CDS.1223 or Lachnospiraceae_bacterium_2_1_46FAA__.RAST.CDS.213

21. ATP:AMP Phosphotransferase Ec:2.7.4.11
   ATP + dAMP(2-) <=> ADP + dADP  (cytoplasm)
   Genes: Lachnospiraceae_bacterium_2_1_46FAA__.RAST.CDS.1659

22. Inosine hydrolase, EC 3.2.2.8
   H2O + Inosine => Hypoxanthine + D-ribose  (cytoplasm)
   Genes: Lachnospiraceae_bacterium_2_1_46FAA__.RAST.CDS.562

23. Nucleoside-Diphosphate Kinase (ATP:GDP), EC 2.7.4.6
   ATP + GDP <=> ADP + GTP  (cytoplasm)

24. Nucleoside-Diphosphate Kinase (ATP:UDP), EC 2.7.4.6
   ATP + UDP <=> ADP + UTP  (cytoplasm)

25. CTP Synthase (NH3), EC 6.3.4.2
   ATP + Ammonium + UTP => ADP + CTP + 2 H+ + phosphate  (cytoplasm)

26. UTPcytidine 5-phosphotransferase, EC 2.7.1.48
   Cytidine + UTP => CMP + H+ + UDP  (cytoplasm)
   Genes: Lachnospiraceae_bacterium_2_1_46FAA__.RAST.CDS.1309 or Lachnospiraceae_bacterium_2_1_46FAA__.RAST.CDS.1269

27. ribonucleoside-triphosphate reductase (UTP), EC 1.17.4.2
   Reduced thioredoxin + UTP => dUTP + H2O + Oxidized thioredoxin  (cytoplasm)
   Genes: Lachnospiraceae_bacterium_2_1_46FAA__.RAST.CDS.371 or Lachnospiraceae_bacterium_2_1_46FAA__.RAST.CDS.1284 or Lachnospiraceae_bacterium_2_1_46FAA__.RAST.CDS.372

28. Purine-Nucleoside Phosphorylase (Adenosine), EC 2.4.2.1
   Adenosine + phosphate <=> Adenine + alpha-D-Ribose 1-phosphate  (cytoplasm)
   Genes: Lachnospiraceae_bacterium_2_1_46FAA__.RAST.CDS.468

29. Purine-Nucleoside Phosphorylase (Xanthosine), EC 2.4.2.-, 2.4.2.1
   phosphate + xanthosine <=> alpha-D-Ribose 1-phosphate + Xanthine  (cytoplasm)
   Genes: Lachnospiraceae_bacterium_2_1_46FAA__.RAST.CDS.468

30. ribonucleoside-triphosphate reductase (ATP), EC 1.17.4.2
   ATP + Reduced thioredoxin => dATP + H2O + Oxidized thioredoxin  (cytoplasm)
   Genes: Lachnospiraceae_bacterium_2_1_46FAA__.RAST.CDS.372 or Lachnospiraceae_bacterium_2_1_46FAA__.RAST.CDS.1284 or Lachnospiraceae_bacterium_2_1_46FAA__.RAST.CDS.371

31. ribonucleoside-triphosphate reductase (GTP), EC 1.17.4.2
   GTP + Reduced thioredoxin => dGTP + H2O + Oxidized thioredoxin  (cytoplasm)
   Genes: Lachnospiraceae_bacterium_2_1_46FAA__.RAST.CDS.372 or Lachnospiraceae_bacterium_2_1_46FAA__.RAST.CDS.1284 or Lachnospiraceae_bacterium_2_1_46FAA__.RAST.CDS.371

32. Thymidylate Synthase, EC 2.1.1.45
   dUMP + 5,10-Methylenetetrahydrofolate => 7,8-Dihydrofolate + dTMP  (cytoplasm)
   Genes: Lachnospiraceae_bacterium_2_1_46FAA__.RAST.CDS.1451

33. DTMP Kinase, EC 2.7.4.12, 2.7.4.13, 2.7.4.9
   ATP + dTMP => ADP + dTDP  (cytoplasm)
   Genes: Lachnospiraceae_bacterium_2_1_46FAA__.RAST.CDS.2049

34. Nucleoside-Diphosphate Kinase (ATP:dTDP), EC 2.7.4.6
   ATP + dTDP <=> ADP + dTTP  (cytoplasm)

35. UMP Kinase, EC 2.7.4.14, 2.7.4.22, 2.7.4.4
   ATP + UMP <=> ADP + UDP  (cytoplasm)

36. Xanthosine hydrolase, EC 3.2.2.8
   H2O + xanthosine => D-ribose + Xanthine  (cytoplasm)
   Genes: Lachnospiraceae_bacterium_2_1_46FAA__.RAST.CDS.562

Genes: Lachnospiraceae_bacterium_2_1_46FAA__.RAST.CDS.1659, Lachnospiraceae_bacterium_2_1_46FAA__.RAST.CDS.1077, Lachnospiraceae_bacterium_2_1_46FAA__.RAST.CDS.1316, Lachnospiraceae_bacterium_2_1_46FAA__.RAST.CDS.1309, Lachnospiraceae_bacterium_2_1_46FAA__.RAST.CDS.1269, Lachnospiraceae_bacterium_2_1_46FAA__.RAST.CDS.2095, Lachnospiraceae_bacterium_2_1_46FAA__.RAST.CDS.869, Lachnospiraceae_bacterium_2_1_46FAA__.RAST.CDS.25, Lachnospiraceae_bacterium_2_1_46FAA__.RAST.CDS.991, Lachnospiraceae_bacterium_2_1_46FAA__.RAST.CDS.466, Lachnospiraceae_bacterium_2_1_46FAA__.RAST.CDS.1223, Lachnospiraceae_bacterium_2_1_46FAA__.RAST.CDS.213, Lachnospiraceae_bacterium_2_1_46FAA__.RAST.CDS.2049, Lachnospiraceae_bacterium_2_1_46FAA__.RAST.CDS.468, Lachnospiraceae_bacterium_2_1_46FAA__.RAST.CDS.463, Lachnospiraceae_bacterium_2_1_46FAA__.RAST.CDS.570, Lachnospiraceae_bacterium_2_1_46FAA__.RAST.CDS.562, Lachnospiraceae_bacterium_2_1_46FAA__.RAST.CDS.789, Lachnospiraceae_bacterium_2_1_46FAA__.RAST.CDS.372, Lachnospiraceae_bacterium_2_1_46FAA__.RAST.CDS.1284, Lachnospiraceae_bacterium_2_1_46FAA__.RAST.CDS.371, Lachnospiraceae_bacterium_2_1_46FAA__.RAST.CDS.1451